Bacterial chemotaxis - Pectobacterium atrosepticum SCRI1043
KEGG pathway eca02030
Organism: Pectobacterium atrosepticum SCRI1043 (Prokaryotes > Bacteria > Enterobacteria > Pectobacterium)
Derived from the reference map by orthology, which does not show that the pathway is active here.
Class: Cellular Processes > Cell motility

Interactions and regulation (reference wiring, genes placed by orthology)
cheA activates cheY, cheB and ECA1568 [cheV] by phosphorylation.
cheB activates and inhibits cheD group (cheD, trg, ECA1105 [mcp], ECA2061 [mcp], ECA2530 [mcp], ECA0183 [mcp], ECA1332 [mcp], ECA1509 [mcp], ECA4335 [mcp], ECA2712 [mcp], ECA2226 [mcp], ECA3642 [mcp], ECA1774 [mcp], ECA4332 [mcp], ECA0436 [mcp], ECA3625 [mcp], ECA4333 [mcp], ECA0182 [mcp], ECA3615 [mcp], ECA2317 [tsr], ECA0390 [tsr], ECA1281 [tsr], ECA3624 [tsr], ECA3592 [tsr], ECA0091 [tar], ECA0080 [tar], ECA2579 [tar], ECA2580 [tar], ECA3838 [trg], ECA3902 [trg]) and aer1/aer2/ECA3579 [aer] by demethylation.
aer1/aer2/ECA3579 [aer] activates the complex of cheW + cheA.
cheD group activates the complex of cheW + cheA.
cheY acts indirectly on the complex of fliN + fliM + fliG.
The complex of fliN + fliM + fliG acts indirectly on the complex of motA + motB.
cheR activates and inhibits cheD group and aer1/aer2/ECA3579 [aer] by methylation.
cheZ inhibits cheY by dephosphorylation.
fliN inhibits cheY by dephosphorylation.
D-Ribose activates rbsB.
rbsB activates trg/ECA3838 [trg]/ECA3902 [trg].
trg/ECA3838 [trg]/ECA3902 [trg] activates the complex of cheW + cheA.
Dipeptide activates dppA/ECA2801 [dppA].
Serine activates ECA2317 [tsr] group (cheD, ECA2317 [tsr], ECA0390 [tsr], ECA1281 [tsr], ECA3624 [tsr], ECA3592 [tsr]).
ECA2317 [tsr] group activates the complex of cheW + cheA.
L-Aspartate activates ECA0091 [tar] group (ECA0091 [tar], ECA0080 [tar], ECA2579 [tar], ECA2580 [tar]).
ECA0091 [tar] group activates the complex of cheW + cheA.

Genes
ECA1105: putative methyl-accepting chemotaxis protein [K03406]
ECA2061: methyl-accepting chemotaxis protein [K03406]
ECA2530: methyl-accepting chemotaxis protein [K03406]
ECA0183: methyl-accepting chemotaxis protein [K03406]
ECA1332: methyl-accepting chemotaxis protein [K03406]
ECA1509: methyl-accepting chemotaxis protein [K03406]
ECA4335: methyl-accepting chemotaxis protein [K03406]
ECA2712: putative methyl-accepting chemotaxis protein [K03406]
ECA2226: methyl-accepting chemotaxis protein [K03406]
ECA3642: methyl-accepting chemotaxis protein [K03406]
ECA1774: methyl-accepting chemotaxis protein [K03406]
ECA4332: methyl-accepting chemotaxis protein [K03406]
ECA0436: methyl-accepting chemotaxis protein [K03406]
ECA3625: conserved hypothetical protein [K03406]
ECA4333: methyl-accepting chemotaxis protein [K03406]
ECA0182: methyl-accepting chemotaxis protein [K03406]
ECA3615: putative methyl-accepting chemotaxis protein [K03406]
cheD (ECA1691): methyl-accepting chemotaxis protein [K05874]
ECA2317: methyl-accepting chemotaxis protein [K05874]
ECA0390: methyl-accepting chemotaxis protein [K05874]
ECA1281: methyl-accepting chemotaxis protein [K05874]
ECA3624: methyl-accepting chemotaxis protein [K05874]
ECA3592: methyl-accepting chemotaxis protein [K05874]
ECA0091: methyl-accepting chemotaxis protein [K05875]
ECA0080: methyl-accepting chemotaxis protein [K05875]
ECA2579: putative methyl-accepting chemotaxis citrate transducer [K05875]
ECA2580: putative methyl-accepting chemotaxis citrate transducer [K05875]
trg (ECA1683): methyl-accepting chemotaxis protein [K05876]
ECA3838: methyl-accepting chemotaxis protein [K05876]
ECA3902: methyl-accepting chemotaxis protein [K05876]
aer1 (ECA2001): aerotaxis receptor [K03776]
aer2 (ECA2002): aerotaxis receptor [K03776]
ECA3579: methyl-accepting chemotaxis protein [K03776]
rbsB (ECA0013): ribose-binding periplasmic protein [K10439]
dppA (ECA4394): periplasmic dipeptide transport protein [K12368]
ECA2801: periplasmic dipeptide transport protein [K12368]
cheA (ECA1689): chemotaxis protein [K03407; EC 2.7.13.3]
cheW (ECA1690): chemotaxis protein [K03408]
cheY (ECA1694): chemotaxis protein [K03413]
cheZ (ECA1695): chemotaxis protein [K03414]
cheB (ECA1693): protein-glutamate methylesterase [K03412; EC 3.1.1.61, 3.5.1.44]
ECA1568: putative chemotaxis signal transduction protein [K03415]
cheR (ECA1692): chemotaxis protein methyltransferase [K00575; EC 2.1.1.80]
fliG (ECA1725): flagellar motor switch protein [K02410]
fliM (ECA1719): flagellar motor switch protein [K02416]
fliN (ECA1718): flagellar motor switch protein flin [K02417]
motA (ECA1687): chemotaxis protein [K02556]
motB (ECA1688): chemotaxis protein [K02557]
